GCF_001423985 (apachecolab/GEM-Generation-Pipeline): Fatty Acid Metabolism
Organism: an organism or community that the file does not name
8 reactions and 1 gene.
The model file names no subsystems; reactions are grouped by the subsystem or pathway that their identifiers have in BiGG, VMH, KEGG or MetaCyc, so a group may be only a fragment of its pathway.

- ATP + 8 CoA + 7 FAD + 7 H2O + Hexadecanoate (n-C16:0) + 7 NAD+ => 8 Acetyl-CoA + AMP + 7 FADH2 + 7 H+ + 7 NADH + Diphosphate in the cytosol. Fatty acid oxidation (n-C16:0), no gene assigned.
- Acetyl-CoA + 8 H+ + 3 Malonyl CoA + 6 NADPH => 3 CO2 + 4 CoA + 2 H2O + 6 NADP+ + Octanoate (n-C8:0) in the cytosol. Fatty acid synthase  n C80   lumped reaction (EC 2.3.1.85), encoded by WP_056073905.1.
- 3 H+ + Malonyl CoA + 2 NADPH + Octanoate (n-C8:0) => CO2 + CoA + Decanoate (n-C10:0) + H2O + 2 NADP+ in the cytosol. Fatty acid synthase  n C100 (EC 2.3.1.85), encoded by WP_056073905.1.
- Decanoate (n-C10:0) + 3 H+ + Malonyl CoA + 2 NADPH => CO2 + CoA + Dodecanoate (n-C12:0) + H2O + 2 NADP+ in the cytosol. Fatty acid synthase  n C120 (EC 2.3.1.85), encoded by WP_056073905.1.
- Dodecanoate (n-C12:0) + 3 H+ + Malonyl CoA + 2 NADPH => CO2 + CoA + H2O + 2 NADP+ + Tetradecanoate (n-C14:0) in the cytosol. Fatty acid synthase  n C140 (EC 2.3.1.85), encoded by WP_056073905.1.
- 3 H+ + Malonyl CoA + 2 NADPH + Tetradecanoate (n-C14:0) => CO2 + CoA + H2O + Hexadecanoate (n-C16:0) + 2 NADP+ in the cytosol. Fatty acid synthase  n C160 (EC 2.3.1.85), encoded by WP_056073905.1.
- 3 H+ + Hexadecanoate (n-C16:0) + Malonyl CoA + 2 NADPH => CO2 + CoA + H2O + 2 NADP+ + Octadecanoate (n-C18:0) in the cytosol. Fatty acid synthase  n C180 (EC 2.3.1.85), encoded by WP_056073905.1.
- ATP + 9 CoA + 8 FAD + 8 H2O + 8 NAD+ + Octadecanoate (n-C18:0) => 9 Acetyl-CoA + AMP + 8 FADH2 + 8 H+ + 8 NADH + Diphosphate in the cytosol. Fatty acid oxidation (octadecanoate), no gene assigned.